One subsystem of AGORA2 Sarcina nov ERR1022347, a genome-scale metabolic model of Sarcina nov ERR1022347, version 2.01: 3 reactions and 5 genes.

- Holocarboxylase (biotin covalent bound to Lys residue of apoC) + ATP + Bicarbonate → ADP + Carboxybiotin-carboxyl-carrier protein + proton + hydrogenphosphate in the cytosol. biotin-carboxyl-carrier-protein:carbon-dioxide ligase (ADP-forming), encoded by ERR1022347.contigs.RAST.CDS.2869 and ERR1022347.contigs.RAST.CDS.2258 and ERR1022347.contigs.RAST.CDS.2256 and unknown gene.
- ATP + Carbon dioxide + 7,8-Diaminononanoate → ADP + Dethiobiotin + 3 proton + hydrogenphosphate in the cytosol. dethiobiotin synthase (EC 6.3.3.3), encoded by ERR1022347.contigs.RAST.CDS.2054.
- S-Adenosyl-L-methionine + Dethiobiotin + Sulfur → Biotin + 5-Deoxyadenosine + proton + L-methionine in the cytosol. Biotin synthase (EC 2.8.1.6), encoded by ERR1022347.contigs.RAST.CDS.2055.

Subsystem: Biotin metabolism